A KEGG organism pathway
Organism: Phaeobacter inhibens 2.10 (Prokaryotes > Bacteria > Alphaproteobacteria > Phaeobacter)
Genes are placed on KEGG's reference pathway by orthology. The organism may not use every step.

[Genes]
* dnaQ (PGA2_c33370): DNA polymerase III subunit epsilon [K02342; EC 2.7.7.7]
* dnaE1 (PGA2_c26090): DNA polymerase III subunit alpha [K02337; EC 2.7.7.7]
* dnaX (PGA2_c28170): DNA polymerase III subunit tau [K02343; EC 2.7.7.7]
* PGA2_c07780: hypothetical protein [K02341; EC 2.7.7.7]
* PGA2_c31680: DNA polymerase 3-like protein [K02340; EC 2.7.7.7]
* PGA2_c18500: putative DNA polymerase III chi subunit, holC [K02339; EC 2.7.7.7]
* dnaN (PGA2_c00020): DNA polymerase III subunit beta [K02338; EC 2.7.7.7]
* dnaB (PGA2_c10740): replicative DNA helicase DnaB [K02314; EC 5.6.2.3]
* dnaG (PGA2_c08530): DNA primase DnaG [K02316; EC 2.7.7.101]
* ssb (PGA2_c14020): single-stranded DNA-binding protein Ssb [K03111]
* rnhA (PGA2_c29960): ribonuclease H [K03469; EC 3.1.26.4]
* rnhB (PGA2_c31840): ribonuclease HII [K03470; EC 3.1.26.4]
* polA (PGA2_c00910): DNA polymerase I [K02335; EC 2.7.7.7]
* ligA (PGA2_c14260): DNA ligase LigA [K01972; EC 6.5.1.2]

Name of this pathway: DNA replication - Phaeobacter inhibens 2.10
KEGG pathway pgl03030
Class: Genetic Information Processing > Replication and repair
